Generated by homology with MetaCyc database (JunGeng/Microbiota-D3): L-ornithine biosynthesis II
Organism: Ruminococcaceae bacterium D16
3 reactions and 3 genes.

- 2-oxoglutarate + L-ornithine <=> L-glutamate + L-glutamate-5-semialdehyde in the system. ornithine aminotransferase;ornithine delta-transaminase;ornithine delta-aminotransferase;ornithine-delta-aminotransferase (EC 2.6.1.13), encoded by WP_008981651.1.
- ATP + L-glutamate => ADP + gamma-L-glutamyl 5-phosphate in the system. glutamate 5-kinase;gamma-glutamyl kinase (EC 2.7.2.11), encoded by WP_008982276.1.
- gamma-L-glutamyl 5-phosphate + NADPH + H+ => L-glutamate-5-semialdehyde + NADP+ + phosphate in the system. glutamate-5-semialdehyde dehydrogenase;gamma-glutamyl phosphate reductase (EC 1.2.1.41), encoded by WP_008982277.1.

Genes: WP_008982277.1, WP_008982276.1, WP_008981651.1